One subsystem of 155322.0 (lanl/friendlyNets), a genome-scale metabolic model of Bacillus toyonensis: 3 reactions and 4 genes.
The model file names no subsystems; reactions are grouped by the subsystem or pathway that their identifiers have in BiGG, VMH, KEGG or MetaCyc, so a group may be only a fragment of its pathway.

1. UDP-N-acetylmuramate:L-alanine ligase (ADP-forming), EC 6.3.2.8
   UDP-MurNAc + ATP + L-Alanine -> UDP-N-acetylmuramoyl-L-alanine + ADP + Phosphate + H+  (cytosol)
   Genes: QHA19831.1

2. UDP-N-acetylmuramoyl-L-alanine:D-glutamate ligase(ADP-forming), EC 6.3.2.9
   ATP + D-Glutamate + UDP-N-acetylmuramoyl-L-alanine -> ADP + Phosphate + H+ + UDP-N-acetylmuramoyl-L-alanyl-D-glutamate  (cytosol)
   Genes: QHA19023.1

3. glutamate racemase, EC 5.1.1.3
   L-Glutamate <-> D-Glutamate  (cytosol)
   Genes: QHA19629.1 or QHA16288.1

Genes: QHA19831.1, QHA19023.1, QHA19629.1, QHA16288.1

Subsystem: D-Glutamine and D-glutamate metabolism